One subsystem of KBase model GCF_000260985.3, a genome-scale metabolic model of Methylophaga nitratireducenticrescens: 4 reactions and 2 genes.
The model file names no subsystems; reactions are grouped by the subsystem or pathway that their identifiers have in BiGG, VMH, KEGG or MetaCyc, so a group may be only a fragment of its pathway.

1. ATP:propanoate adenylyltransferase, EC 6.2.1.1, 6.2.1.17
   PPi + Propionyladenylate => ATP + Propionate  (cytosol)
   Genes: Q7A_RS09155

2. Propanoate:CoA ligase (ADP-forming), EC 6.2.1.13
   ATP + CoA + Propionate <=> ADP + Phosphate + Propionyl-CoA  (cytosol)
   Genes: Q7A_RS09155

3. ATP:propanoate phosphotransferase, EC 2.7.2.1, 2.7.2.15
   ATP + Propionate <=> ADP + Propionyl phosphate  (cytosol)
   Genes: Q7A_RS05130

4. Propionyladenylate:CoA propionyltransferase, EC 6.2.1.1, 6.2.1.17
   CoA + Propionyladenylate => AMP + H+ + Propionyl-CoA  (cytosol)
   Genes: Q7A_RS09155

Subsystem: Propanoate metabolism